One subsystem of Path2Models BMID000000140527, a genome-scale metabolic model of Corynebacterium glutamicum (strain ATCC 13032 / DSM 20300 / JCM 1318 / LMG 3730 / NCIMB 10025): 19 reactions and 28 genes.
The model assigns no subsystems; reactions are grouped by the KEGG pathway of their KEGG reaction, so a group may be only a fragment of its pathway. Arrows are two-way because the pipeline did not curate directions.

1. Acetyl-CoA:acetyl-CoA C-acetyltransferase, EC 2.3.1.16, 2.3.1.9
   CoA + acetoacetyl-CoA(4-) <-> 2 acetyl-CoA(4-)  (intracellular)
   Genes: CGL_RS11860 [NCgl2309]

2. 1-Deoxy-D-xylulose-5-phosphate pyruvate-lyase (carboxylating), EC 2.2.1.7
   H(+) + pyruvate + D-glyceraldehyde 3-phosphate <-> CO(2) + 1-deoxy-D-xylulose 5-phosphate(2-)  (intracellular)
   Genes: dxs [NCgl1827] or MetaCyc_GJDM_1879_MONOMER

3. 1-Deoxy-D-xylulose-5-phosphate isomeroreductase, EC 1.1.1.267
   H(+) + NADPH + 1-deoxy-D-xylulose 5-phosphate(2-) <-> 2-C-methyl-D-erythritol 4-phosphate(2-) + NADP(+)  (intracellular)
   Genes: dxr [NCgl1940] or MetaCyc_GJDM_1994_MONOMER

4. CTP: 2-C-Methyl-D-erythritol 4-phosphate cytidylyltransferase, EC 2.7.7.60
   H(+) + diphosphate(3-) + 4-CDP-2-C-methyl-D-erythritol(2-) <-> H(+) + 2-C-methyl-D-erythritol 4-phosphate(2-) + CTP(3-)  (intracellular)
   Genes: ispD [NCgl2570] or MetaCyc_GJDM_2649_MONOMER

5. dimethyallyl diphosphate:NADP+ oxidoreductase, EC 1.17.1.2
   Dimethylallyl diphosphate + H2O + NADP(+) <-> H(+) + NADPH + 1-hydroxy-2-methyl-2-(E)-butenyl 4-diphosphate  (intracellular)
   Genes: CGL_RS05120 [NCgl0982] or MetaCyc_GJDM_1014_MONOMER

6. (E)-4-hydroxy-3-methylbut-2-en-1-yl-diphosphate:oxidized ferredoxin oxidoreductase (hydrating), EC 1.17.7.1
   H(+) + 2-C-methyl-D-erythritol 2,4-cyclic diphosphate(2-) + 2 reduced ferredoxin <-> 2 oxidized ferredoxin + H2O + 1-hydroxy-2-methyl-2-(E)-butenyl 4-diphosphate  (intracellular)
   Genes: ispG [NCgl1938] or MetaCyc_GJDM_1992_MONOMER

7. R08210, EC 1.17.1.2
   Dimethylallyl diphosphate + H2O + NAD(+) <-> H(+) + NADH(2-) + 1-hydroxy-2-methyl-2-(E)-butenyl 4-diphosphate  (intracellular)
   Genes: CGL_RS05120 [NCgl0982]

8. isopentenyl-diphosphate:NAD(P)+ oxidoreductase, EC 1.17.1.2
   H2O + NADP(+) + Isopentenyl diphosphate <-> H(+) + NADPH + 1-hydroxy-2-methyl-2-(E)-butenyl 4-diphosphate  (intracellular)
   Genes: CGL_RS05120 [NCgl0982] or MetaCyc_GJDM_1014_MONOMER

9. isopentenyl-diphosphate:NAD+ oxidoreductase, EC 1.17.1.2
   H2O + NAD(+) + Isopentenyl diphosphate <-> H(+) + NADH(2-) + 1-hydroxy-2-methyl-2-(E)-butenyl 4-diphosphate  (intracellular)
   Genes: CGL_RS05120 [NCgl0982]

10. 2-trans,6-trans-farnesol:NADP+ 1-oxidoreductase, EC 1.1.1.216
   H(+) + (2E,6E)-farnesal + NADPH <-> (2E,6E)-farnesol + NADP(+)  (intracellular)

11. ATP:4-(Cytidine 5'-diphospho)-2-C-methyl-D-erythritol 2-phosphotransferase, EC 2.7.1.148
   H(+) + 4-CDP-2-C-methyl-D-erythritol 2-phosphate + ADP <-> 4-CDP-2-C-methyl-D-erythritol(2-) + ATP  (intracellular)
   Genes: CGL_RS04565 [NCgl0874] or MetaCyc_GJDM_904_MONOMER

12. 2-Phospho-4-(cytidine 5'-diphospho)-2-C-methyl-D-erythritol CMP-lyase (cyclizing), EC 4.6.1.12
   4-CDP-2-C-methyl-D-erythritol 2-phosphate <-> 2-C-methyl-D-erythritol 2,4-cyclic diphosphate(2-) + CMP  (intracellular)
   Genes: ispF [NCgl2569] or MetaCyc_GJDM_2648_MONOMER

13. Isopentenyl-diphosphate delta3-delta2-isomerase, EC 5.3.3.2
   Dimethylallyl diphosphate <-> Isopentenyl diphosphate  (intracellular)
   Genes: idi [NCgl2223] or MetaCyc_GJDM_2282_MONOMER

14. GPPSYN-RXN, EC 2.5.1.1, 2.5.1.10, 2.5.1.29
   Dimethylallyl diphosphate + Isopentenyl diphosphate <-> Geranyl diphosphate + diphosphate(3-)  (intracellular)
   Genes: CGL_RS03140 [NCgl0600] or idsA [NCgl2092] or MetaCyc_GJDM_617_MONOMER or MetaCyc_GJDM_2146_MONOMER

15. Z-farnesyl diphosphate synthase, EC 2.5.1.68
   3 H(+) + Geranyl diphosphate + Isopentenyl diphosphate <-> diphosphate(3-) + (2Z,6E)-Farnesyl diphosphate  (intracellular)
   Genes: CGL_RS04965 [NCgl0951]

16. Geranyl-diphosphate:isopentenyl-diphosphate geranyltrans-transferase, EC 2.5.1.1, 2.5.1.10, 2.5.1.29
   Geranyl diphosphate + Isopentenyl diphosphate <-> diphosphate(3-) + Farnesyl diphosphate  (intracellular)
   Genes: CGL_RS03140 [NCgl0600] or idsA [NCgl2092] or MetaCyc_GJDM_617_MONOMER

17. (2E,6E)-farnesyl-diphosphate:isopentenyl-diphosphate cistransferase (adding 8 isopentenyl units), EC 2.5.1.31
   Farnesyl diphosphate + 8 Isopentenyl diphosphate <-> 8 diphosphate(3-) + Undecaprenyl diphosphate  (intracellular)
   Genes: CGL_RS11320 [NCgl2203] or MetaCyc_GJDM_983_MONOMER or MetaCyc_GJDM_2262_MONOMER

18. trans,trans-Farnesyl-diphosphate:isopentenyl-diphosphate farnesyltranstransferase, EC 2.5.1.29
   Farnesyl diphosphate + Isopentenyl diphosphate <-> diphosphate(3-) + Geranylgeranyl diphosphate  (intracellular)
   Genes: CGL_RS03140 [NCgl0600] or idsA [NCgl2092] or MetaCyc_GJDM_623_MONOMER

19. (2E,6E)-farnesyl-diphosphate:isopentenyl-diphosphate farnesyltranstransferase (adding 4 isopentenyl units), EC 2.5.1.30
   Farnesyl diphosphate + 4 Isopentenyl diphosphate <-> 4 diphosphate(3-) + all-trans-Heptaprenyl diphosphate  (intracellular)
   Genes: CGL_RS02400 [NCgl0456] or MetaCyc_GJDM_474_MONOMER

Genes: CGL_RS11860, dxs, MetaCyc_GJDM_1879_MONOMER, dxr, MetaCyc_GJDM_1994_MONOMER, ispD, MetaCyc_GJDM_2649_MONOMER, CGL_RS04565, MetaCyc_GJDM_904_MONOMER, ispF, MetaCyc_GJDM_2648_MONOMER, ispG, MetaCyc_GJDM_1992_MONOMER, CGL_RS05120, MetaCyc_GJDM_1014_MONOMER, idi, MetaCyc_GJDM_2282_MONOMER, CGL_RS03140, idsA, MetaCyc_GJDM_617_MONOMER, MetaCyc_GJDM_2146_MONOMER, CGL_RS04965, CGL_RS11320, MetaCyc_GJDM_983_MONOMER, MetaCyc_GJDM_2262_MONOMER, MetaCyc_GJDM_623_MONOMER, CGL_RS02400, MetaCyc_GJDM_474_MONOMER

Subsystem: Terpenoid backbone biosynthesis